# De Novo Triacylglycerol Biosynthesis TG(18:4(6Z,9Z,12Z,15Z)/14:1(9Z)/18:4(6Z,9Z,12Z,15Z)) (SMP0025803, PW026678)

Organism: Homo sapiens
Category: Metabolite Pathway / Metabolic

## Reactions and transport
1. NADH + Dihydroxyacetone phosphate + Hydrogen Ion => NAD + Glycerol 3-phosphate; enzyme: Glycerol-3-phosphate dehydrogenase [NAD(+)], cytoplasmic (GPD1)
2. Glycerol 3-phosphate + Stearidonoyl-CoA => Coenzyme A + LPA(18:4(6Z,9Z,12Z,15Z)/0:0); enzyme: Glycerol-3-phosphate acyltransferase 1, mitochondrial (GPAM)
3. Myristoleoyl-CoA + LPA(18:4(6Z,9Z,12Z,15Z)/0:0) => Coenzyme A + PA(18:4(6Z,9Z,12Z,15Z)/14:1(9Z)); enzyme: 1-acyl-sn-glycerol-3-phosphate acyltransferase alpha (AGPAT1)
4. Water + PA(18:4(6Z,9Z,12Z,15Z)/14:1(9Z)) => DG(18:4(6Z,9Z,12Z,15Z)/14:1(9Z)/0:0) + Phosphate; enzyme: Phosphatidate phosphatase LPIN1 (LPIN1)
5. DG(18:4(6Z,9Z,12Z,15Z)/14:1(9Z)/0:0) + Stearidonoyl-CoA => Coenzyme A + TG(18:4(6Z,9Z,12Z,15Z)/14:1(9Z)/18:4(6Z,9Z,12Z,15Z)); enzyme: Diacylglycerol O-acyltransferase 1 (DGAT1)

## Linked pathways
Glycolysis via Dihydroxyacetone phosphate

## Proteins
Glycerol-3-phosphate acyltransferase 1, mitochondrial (GPAM, Q9HCL2); Glycerol-3-phosphate dehydrogenase [NAD(+)], cytoplasmic (GPD1, P21695); 1-acyl-sn-glycerol-3-phosphate acyltransferase alpha (AGPAT1, Q99943); Diacylglycerol O-acyltransferase 1 (DGAT1, O75907); Phosphatidate phosphatase LPIN1 (LPIN1, Q14693)

## Metabolites
Coenzyme A; DG(18:4(6Z,9Z,12Z,15Z)/14:1(9Z)/0:0); Dihydroxyacetone phosphate; Glycerol 3-phosphate; Hydrogen Ion; LPA(18:4(6Z,9Z,12Z,15Z)/0:0); Myristoleoyl-CoA; NAD; NADH; PA(18:4(6Z,9Z,12Z,15Z)/14:1(9Z)); Phosphate; Stearidonoyl-CoA; TG(18:4(6Z,9Z,12Z,15Z)/14:1(9Z)/18:4(6Z,9Z,12Z,15Z)); Water

## Summary
A triglyceride (TG, triacylglycerol, TAG, or triacylglyceride) is an ester derived from glycerol and three fatty acids. Triglycerides are the main constituents of body fat in humans and other animals, as well as vegetable fat. They are also present in the blood to enable the bidirectional transference of adipose fat and blood glucose from the liver, and are a major component of human skin oils. (Wikipedia) De novo biosynthesis of triglycerides is also known as the phosphatidic acid pathway, and it is mainly associated with the liver and adipose tissue. All membrane-localized enzymes are coloured dark green in the image. First, dihydroxyacetone phosphate (or glycerone phosphate) from glycolysis is used by the cytosolic enzyme glycerol-3-phosphate dehydrogenase [NAD(+)] to synthesize sn-glycerol 3-phosphate. Second, the mitochondrial outer membrane enzyme glycerol-3-phosphate acyltransferase esterifies an acyl-group to the sn-1 position of sn-glycerol 3-phosphate to form 1-acyl-sn-glycerol 3-phosphate (lysophosphatidic acid or LPA). The next three steps are localized to the endoplasmic reticulum membrane. The enzyme 1-acyl-sn-glycerol-3-phosphate acyltransferase converts LPA into phosphatidic acid (1,2-diacyl-sn-glycerol 3-phosphate) by esterifying an acyl-group to the sn-2 position of the glycerol backbone. Next, magnesium-dependent phosphatidate phosphatase catalyzes the conversion of phosphatidic acid into diacylglycerol. Last, the enzyme diacylglycerol O-acyltransferase synthesizes triacylglycerol from diacylglycerol and a fatty acyl-CoA.

## References
PMID 18238778, PMID 21873652, PMID 16214399, PMID 8944226, PMID 24549054, PMID 7772607, PMID 14702039, PMID 17974005